Valine, leucine and isoleucine degradation - Streptacidiphilus sp. PB12-B1b
KEGG pathway stpz00280
Organism: Streptacidiphilus sp. PB12-B1b (Prokaryotes > Bacteria > Actinomycetota > Kitasatosporales)
Derived from the reference map by orthology, which does not show that the pathway is active here.
Only part of this genome's gene assignments is listed here.
Class: Metabolism > Amino acid metabolism

Reactions:
- 4-Methyl-2-oxopentanoate + Thiamin diphosphate => 3-Methyl-1-hydroxybutyl-ThPP. 4-Methyl-2-oxopentanoate + Thiamin diphosphate <=> 3-Methyl-1-hydroxybutyl-ThPP + CO2 (R07601, EC 1.2.4.4). Catalysed by 2-oxoisovalerate dehydrogenase E1 component subunit alpha: pdhA (GXW83_00195), pdhA (GXW83_32935).
- 3-Methyl-1-hydroxybutyl-ThPP + Enzyme N6-(lipoyl)lysine <=> [Dihydrolipoyllysine-residue (2-methylpropanoyl)transferase] S-(3-methylbutanoyl)dihydrolipoyllysine + Thiamin diphosphate (R07602, EC 1.2.4.4). Catalysed by 2-oxoisovalerate dehydrogenase E1 component subunit alpha: pdhA.
- Enzyme N6-(dihydrolipoyl)lysine => Enzyme N6-(lipoyl)lysine. Enzyme N6-(dihydrolipoyl)lysine + NAD+ <=> Enzyme N6-(lipoyl)lysine + NADH + H+ (R07618, EC 1.8.1.4). Catalysed by dihydrolipoyl dehydrogenase: lpdA (GXW83_08880).
- Propanoyl-CoA => (S)-Methylmalonyl-CoA. ATP + Propanoyl-CoA + HCO3- <=> ADP + Orthophosphate + (S)-Methylmalonyl-CoA (R01859, EC 6.4.1.3). Catalysed by propionyl-CoA/long-chain acyl-CoA carboxylase carboxyl transferase subunit: GXW83_05345.
- (R)-Methylmalonyl-CoA <=> Succinyl-CoA (R00833, EC 5.4.99.2). Catalysed by methylmalonyl-CoA mutase: scpA (GXW83_19815).
- 3-Methyl-2-oxobutanoic acid + Thiamin diphosphate => 2-Methyl-1-hydroxypropyl-ThPP. 3-Methyl-2-oxobutanoic acid + Thiamin diphosphate <=> 2-Methyl-1-hydroxypropyl-ThPP + CO2 (R07599, EC 1.2.4.4). Catalysed by 2-oxoisovalerate dehydrogenase E1 component subunit alpha: pdhA.
- 2-Methyl-1-hydroxypropyl-ThPP + Enzyme N6-(lipoyl)lysine <=> [Dihydrolipoyllysine-residue (2-methylpropanoyl)transferase] S-(2-methylpropanoyl)dihydrolipoyllysine + Thiamin diphosphate (R07600, EC 1.2.4.4). Catalysed by 2-oxoisovalerate dehydrogenase E1 component subunit alpha: pdhA.
- (S)-3-Methyl-2-oxopentanoic acid + Thiamin diphosphate => 2-Methyl-1-hydroxybutyl-ThPP. (S)-3-Methyl-2-oxopentanoic acid + Thiamin diphosphate <=> 2-Methyl-1-hydroxybutyl-ThPP + CO2 (R07603, EC 1.2.4.4). Catalysed by 2-oxoisovalerate dehydrogenase E1 component subunit alpha: pdhA.
- Enzyme N6-(lipoyl)lysine + 2-Methyl-1-hydroxybutyl-ThPP => [Dihydrolipoyllysine-residue (2-methylpropanoyl)transferase] S-(2-methylbutanoyl)dihydrolipoyllysine + Thiamin diphosphate. 2-Methyl-1-hydroxybutyl-ThPP + Enzyme N6-(lipoyl)lysine <=> [Dihydrolipoyllysine-residue (2-methylpropanoyl)transferase] S-(2-methylbutanoyl)dihydrolipoyllysine + Thiamin diphosphate (R07604, EC 1.2.4.4). Catalysed by 2-oxoisovalerate dehydrogenase E1 component subunit alpha: pdhA.
- L-3-Aminoisobutanoate <=> (S)-Methylmalonate semialdehyde. L-3-Aminoisobutanoate + 2-Oxoglutarate <=> (S)-Methylmalonate semialdehyde + L-Glutamate (R04188, EC 2.6.1.22). Catalysed by 4-aminobutyrate aminotransferase / (S)-3-amino-2-methylpropionate transaminase / 5-aminovalerate transaminase: gabT (GXW83_27155).
